Glycolysis / Gluconeogenesis in Odoribacter splanchnicus DSM 20712
Subsystem of . (ModelSEED/MicrobiomeNotebooks), a genome-scale metabolic model of Odoribacter splanchnicus DSM 20712. It holds 16 reactions and 25 genes.
The model file names no subsystems; reactions are grouped by the subsystem or pathway that their identifiers have in BiGG, VMH, KEGG or MetaCyc, so a group may be only a fragment of its pathway.

1. ATP:oxaloacetate carboxy-lyase (transphosphorylating;phosphoenolpyruvate-forming) (rxn00247_c0), EC 4.1.1.49
   ATP + Oxaloacetate → ADP + CO2 + Phosphoenolpyruvate  (cytosol)
   Genes: GBBCGM_09715

2. ATP:pyruvate 2-O-phosphotransferase (rxn00148_c0), EC 2.7.1.40
   ADP + Phosphoenolpyruvate + H+ → ATP + Pyruvate  (cytosol)
   Genes: GBBCGM_09170

3. pyruvate:thiamin diphosphate acetaldehydetransferase (decarboxylating) (rxn00011_c0), EC 1.2.4.1, 2.2.1.6, 4.1.1.1
   Pyruvate + TPP + H+ → CO2 + 2-Hydroxyethyl-ThPP  (cytosol)
   Genes: GBBCGM_14840 or GBBCGM_02175 or GBBCGM_14845

4. pyruvate:ferredoxin 2-oxidoreductase (CoA-acetylating) (rxn13974_c0), EC 1.2.7.-, 1.2.7.1
   CoA + Pyruvate + 2 Oxidizedferredoxin → CO2 + Acetyl-CoA + H+ + 2 Reducedferredoxin  (cytosol)
   Genes: GBBCGM_11805 or GBBCGM_16350 or GBBCGM_11800 or GBBCGM_16355 or GBBCGM_11805 or GBBCGM_16360

5. Acetate:CoA ligase (ADP-forming) (rxn00172_c0), EC 6.2.1.13
   ADP + Phosphate + Acetyl-CoA → ATP + CoA + Acetate  (cytosol)
   Genes: GBBCGM_12695

6. 2-phospho-D-glycerate hydro-lyase (phosphoenolpyruvate-forming) (rxn00459_c0), EC 4.2.1.11
   2-Phospho-D-glycerate ⇌ H2O + Phosphoenolpyruvate  (cytosol)
   Genes: GBBCGM_11820

7. D-Glyceraldehyde-3-phosphate:NAD+ oxidoreductase(phosphorylating) (rxn00781_c0), EC 1.2.1.12, 1.2.1.59
   NAD + Phosphate + Glyceraldehyde3-phosphate ⇌ NADH + H+ + 1,3-Bisphospho-D-glycerate  (cytosol)
   Genes: GBBCGM_00220 or GBBCGM_00230

8. ATP:3-phospho-D-glycerate 1-phosphotransferase (rxn01100_c0), EC 2.7.2.3
   ATP + 3-Phosphoglycerate ⇌ ADP + 1,3-Bisphospho-D-glycerate  (cytosol)
   Genes: GBBCGM_14475

9. D-glyceraldehyde-3-phosphate aldose-ketose-isomerase (rxn00747_c0), EC 5.3.1.1
   Glyceraldehyde3-phosphate ⇌ Glycerone-phosphate  (cytosol)
   Genes: GBBCGM_05660

10. 2-Phospho-D-glycerate 2,3-phosphomutase (rxn01106_c0), EC 5.4.2.1, 5.4.2.11, 5.4.2.12
   2-Phospho-D-glycerate ⇌ 3-Phosphoglycerate  (cytosol)
   Genes: GBBCGM_03535 or GBBCGM_03535 or GBBCGM_17130

11. Ethanol:NAD+ oxidoreductase (rxn00543_c0), EC 1.1.1.1, 1.1.1.71
   NAD + Ethanol ⇌ NADH + H+ + Acetaldehyde  (cytosol)
   Genes: GBBCGM_03320 or GBBCGM_13640

12. Acetaldehyde:NADP+ oxidoreductase (rxn00507_c0), EC 1.2.1.3, 1.2.1.4, 1.2.1.5
   H2O + NADP + Acetaldehyde → NADPH + Acetate + 2 H+  (cytosol)
   Genes: GBBCGM_13640

13. alpha-D-Glucose 1-phosphate 1,6-phosphomutase (rxn00704_c0), EC 5.4.2.2, 5.4.2.5
   Glucose-1-phosphate ⇌ D-glucose-6-phosphate  (cytosol)
   Genes: GBBCGM_09830

14. D-glucose 1-epimerase (rxn01171_c0), EC 5.1.3.3
   D-Glucose ⇌ beta-D-Glucose  (cytosol)
   Genes: GBBCGM_00150 or GBBCGM_01165 or GBBCGM_10695

15. ATP:alpha-D-glucose 6-phosphotransferase (rxn15249_c0), EC 2.7.1.1, 2.7.1.2
   ATP + ALPHA-D-GLUCOSE ⇌ ADP + H+ + 6-O-phosphonato-alpha-D-glucopyranose  (cytosol)
   Genes: GBBCGM_00825

16. phosphoglucose mutase (rxn20583_c0), EC 5.4.2.2
   Glucose-1-phosphate ⇌ 6-O-phosphonato-alpha-D-glucopyranose  (cytosol)
   Genes: GBBCGM_09830